salidroside biosynthesis in an organism or community that the file does not name
Subsystem of C_beijerinckii_13821 (DriesClose/Validation-PaRMMoSaHN), a genome-scale metabolic model of an organism or community that the file does not name. It holds 35 reactions and 12 genes.

reaction | equation | compartment | EC | gene rule | PMID
Ethanol:NAD+ oxidoreductase | NAD + Ethanol ⇌ H+ + NADH + Acetaldehyde | cytosol | 1.1.1.1 | EGBHEG_21390 or EGBHEG_23635 | -
Glycerol:NAD+ oxidoreductase | NAD + Glycerol ⇌ H+ + NADH + D-Glyceraldehyde | cytosol | 1.1.1.1 | EGBHEG_13255 or EGBHEG_14870 or EGBHEG_21390 or EGBHEG_23635 | -
Retinol:NAD+ oxidoreductase | NAD + Retinol ⇌ H+ + NADH + Retinal | cytosol | 1.1.1.1 | EGBHEG_14345 or EGBHEG_21390 or EGBHEG_23635 | -
Tryptamine:oxygen oxidoreductase(deaminating)(flavin-containing) | H2O + O2 + Tryptamine → H2O2 + NH3 + Indoleacetaldehyde | cytosol | 1.4.3.4, 1.4.3.9 | EGBHEG_10885 | -
Propane-1,3-diol:NAD+ 1-oxidoreductase | H+ + NADH + Propanal ⇌ NAD + Optal | cytosol | 1.1.1.1 | EGBHEG_00960 or EGBHEG_02120 or EGBHEG_03285 or EGBHEG_09470 or EGBHEG_12345 or EGBHEG_21390 or EGBHEG_22150 or EGBHEG_23635 | -
Tyramine:oxygen oxidoreductase(deaminating)(flavin-containing) | H2O + O2 + Tyramine → H2O2 + NH3 + 4-Hydroxyphenylacetaldehyde | cytosol | 1.4.3.4, 1.4.3.9 | EGBHEG_10885 | -
4-Hydroxyphenylethanol:NAD+ oxidoreductase | NAD + Tyrosol ⇌ H+ + NADH + 4-Hydroxyphenylacetaldehyde | cytosol | 1.1.1.1 | EGBHEG_21390 or EGBHEG_23635 | -
Aminoacetone:oxygen oxidoreductase(deaminating)(flavin-containing) | H2O + O2 + Aminoacetone → H2O2 + NH3 + 2-Oxopropanal | cytosol | 1.4.3.4, 1.4.3.9 | EGBHEG_10885 | -
4-[(1R)-2-Amino-1-hydroxyethyl]-1,2-benzenediol:oxygen oxidoreductase(deaminating)(flavin-containing) | H2O + O2 + Arterenol → H2O2 + NH3 + 3,4-Dihydroxymandelaldehyde | cytosol | 1.4.3.4, 1.4.3.9 | EGBHEG_10885 | -
3,4-Dihydroxyphenylethyleneglycol:NAD+ oxidoreductase | NAD + 3,4-Dihydroxyphenylethyleneglycol ⇌ H+ + NADH + 3,4-Dihydroxymandelaldehyde | cytosol | 1.1.1.1 | EGBHEG_21390 or EGBHEG_23635 | -
Phenylethylalcohol:NAD+ oxidoreductase | NAD + 2-phenylethanol ⇌ H+ + NADH + alpha-Tolualdehyde | cytosol | 1.1.1.1 | EGBHEG_21390 or EGBHEG_23635 | -
Phenethylamine:oxygen oxidoreductase (deaminating) | H2O + O2 + Phenethylamine → H2O2 + NH3 + alpha-Tolualdehyde | cytosol | 1.4.3.4, 1.4.3.9 | EGBHEG_10885 | -
5-Hydroxytryptamine:oxygen oxidoreductase(deaminating)(flavin-containing) | H2O + O2 + Serotonin → H2O2 + NH3 + 5-Hydroxyindoleacetaldehyde | cytosol | 1.4.3.4, 1.4.3.9 | EGBHEG_10885 | -
4-[(1R)-1-Hydroxy-2-(methylamino)ethyl]-1,2-benzenediol:oxygen oxidoreductase(deaminating)(flavin-containing) | H2O + O2 + L-Adrenaline → H2O2 + Methanamine + 3,4-Dihydroxymandelaldehyde | cytosol | 1.4.3.4, 1.4.3.9 | EGBHEG_10885 | -
N-Acetylputrescine:oxygen oxidoreductase(deaminating)(flavin-containing) | H2O + O2 + N-Acetylputrescine → H2O2 + NH3 + N4-Acetylaminobutanal | cytosol | 1.4.3.4, 1.4.3.9 | EGBHEG_10885 | -
4-(2-Aminoethyl)-1,2-benzenediol:oxygen oxidoreductase(deaminating)(flavin-containing) | H2O + O2 + Dopamine → H2O2 + NH3 + Protocatechuatealdehyde | cytosol | 1.4.3.4, 1.4.3.9 | EGBHEG_10885 | -
N-Methylhistamine:oxygen oxidoreductase (deaminating) (copper-containing) | H2O + O2 + 3-Methylhistamine → H2O2 + NH3 + Methylimidazoleacetaldehyde | cytosol | 1.4.3.4, 1.4.3.9 | EGBHEG_10885 | -
rxn03282 | NAD + 5beta-Cholestane-3alpha,7alpha,26-triol ⇌ H+ + NADH + 3alpha,7alpha-Dihydroxy-5beta-cholestan-26-al | cytosol | 1.1.1.1 | EGBHEG_21390 or EGBHEG_23635 | -
3-Methoxytyramine:oxygen oxidoreductase (deaminating) (copper-containing) | H2O + O2 + 3-Methoxytyramine → H2O2 + NH3 + 3-Methoxy-4-hydroxyphenylacetaldehyde | cytosol | 1.4.3.4, 1.4.3.9 | EGBHEG_10885 | -
L-Normetanephrine:oxygen oxidoreductase (deaminating) (copper-containing) | H2O + O2 + L-Normetanephrine → H2O2 + NH3 + 3-Methoxy-4-hydroxyphenylglycolaldehyde | cytosol | 1.4.3.4, 1.4.3.9 | EGBHEG_10885 | -
L-Metanephrine:oxygen oxidoreductase (deaminating) (flavin-containing) | H2O + O2 + L-Metanephrine → H2O2 + Methanamine + 3-Methoxy-4-hydroxyphenylglycolaldehyde | cytosol | 1.4.3.4, 1.4.3.9 | EGBHEG_10885 | -
3-Hydroxykynurenamine:oxygen oxidoreductase(deaminating)(flavin-containing) | O2 + 3-Hydroxykynurenamine → H2O2 + NH3 + Quinoline-4,8-diol | cytosol | 1.4.3.4, 1.4.3.9 | EGBHEG_10885 | -
5-Hydroxykynurenamine:oxygen oxidoreductase(deaminating)(flavin-containing) | O2 + 5-Hydroxykynurenamine → H2O2 + NH3 + Quinoline-4,6-diol | cytosol | 1.4.3.4, 1.4.3.9 | EGBHEG_10885 | -
3-Methylbutanol:NAD(P) oxidoreductase | NAD + Isoamyl alcohol ⇌ H+ + NADH + 3-Methylbutanal | cytosol | 1.1.1.1 | EGBHEG_21390 or EGBHEG_23635 | -
1-hydroxymethylnaphthalene:NAD+ oxidoreductase | NAD + 1-Naphthalenemethanol ⇌ H+ + NADH + 1-Naphthaldehyde | cytosol | 1.1.1.1 | EGBHEG_21390 or EGBHEG_23635 | -
(2-naphthyl)methanol:NAD+ oxidoreductase | NAD + (2-Naphthyl)methanol ⇌ H+ + NADH + 2-Naphthaldehyde | cytosol | 1.1.1.1 | EGBHEG_21390 or EGBHEG_23635 | -
Trichloroethanol:NAD+ oxidoreductase | H+ + NADH + Chloral hydrate → H2O + NAD + Trichloroethanol | cytosol | 1.1.1.1 | EGBHEG_21390 or EGBHEG_23635 | -
alcophosphamide:NAD+ oxidoreductase | H+ + NADH + Aldophosphamide ⇌ NAD + Alcophosphamide | cytosol | 1.1.1.1 | EGBHEG_21390 or EGBHEG_23635 | -
2-phenyl-1,3-propanediol monocarbamate:NAD+ oxidoreductase | NAD + 2-Phenyl-1,3-propanediol monocarbamate ⇌ H+ + NADH + 3-Carbamoyl-2-phenylpropionaldehyde | cytosol | 1.1.1.1 | EGBHEG_21390 or EGBHEG_23635 | -
4-hydroxy-5-phenyltetrahydro-1,3-oxazin-2-one:NAD+ oxidoreductase | NAD + 4-Hydroxy-5-phenyltetrahydro-1,3-oxazin-2-one ⇌ H+ + NADH + 5-Phenyl-1,3-oxazinane-2,4-dione | cytosol | 1.1.1.1 | EGBHEG_21390 or EGBHEG_23635 | -
didemethylcitalopram:oxygen oxidoreductase(deaminating)(flavin-containing) | H2O + O2 + Didemethylcitalopram → H2O2 + NH3 + Citalopram aldehyde | cytosol | 1.4.3.4, 1.4.3.9 | EGBHEG_10885 | -
Citalopram:oxygen oxidoreductase(deaminating)(flavin-containing) | H2O + O2 + Citalopram → H2O2 + Citalopram aldehyde + (CH3)2NH | cytosol | 1.4.3.4, 1.4.3.9 | EGBHEG_10885 | -
Demethylcitalopram:oxygen oxidoreductase(deaminating)(flavin-containing) | H2O + O2 + Demethylcitalopram → H2O2 + Methanamine + Citalopram aldehyde | cytosol | 1.4.3.4, 1.4.3.9 | EGBHEG_10885 | -
trans-3-Chloro-2-propene-1-ol:NAD+ oxidoreductase | NAD + trans-3-Chloro-2-propene-1-ol ⇌ H+ + NADH + 3-Chloroallyl aldehyde | cytosol | 1.1.1.1 | EGBHEG_21390 or EGBHEG_23635 | -
cis-3-Chloro-2-propene-1-ol:NAD+ oxidoreductase | NAD + cis-3-Chloro-2-propene-1-ol ⇌ H+ + NADH + cis-3-Chloroallyl aldehyde | cytosol | 1.1.1.1 | EGBHEG_21390 or EGBHEG_23635 | -